modelFixedFinal (cristalzucsd/RhodopseudomonasPalustris): Pyrimidine metabolism
Organism: an organism or community that the file does not name
3 reactions and 2 genes.
The model file names no subsystems; reactions are grouped by the subsystem or pathway that their identifiers have in BiGG, VMH, KEGG or MetaCyc, so a group may be only a fragment of its pathway.

1. Thymidylate synthase (FAD dependent) (TMDS3), EC 2.1.1.148
   DUMP + 5,10-Methylenetetrahydrofolate + H+ + Nicotinamide adenine dinucleotide phosphate - reduced → 5,6,7,8-Tetrahydrofolate + DTMP + Nicotinamide adenine dinucleotide phosphate  (unknownCompartment4)
   Genes: RPE_RS10775

2. Pyruvate kinase(5) (PYK5), EC 2.7.1.40
   Phosphoenolpyruvate + H+ + IDP → Pyruvate + ITP  (unknownCompartment4)
   Genes: RPE_RS20540

3. DCTP deaminase (DCTPD2), EC 3.5.4.13
   H2O + H+ + CTP → UTP + Ammonium  (unknownCompartment4)

Genes: RPE_RS10775, RPE_RS20540